Cardiolipin Biosynthesis CL(20:3(11Z,14Z,17Z)/14:0/22:5(4Z,7Z,10Z,13Z,16Z)/22:6(4Z,7Z,10Z,13Z,16Z,19Z)) (SMP0672171)

Organism: Rattus norvegicus
Category: Metabolite Pathway / Metabolic

Description:
Cardiolipin (CL) is an important component of the inner mitochondrial membrane where it constitutes about 20% of the total lipid composition. It is essential for the optimal function of numerous enzymes that are involved in mitochondrial energy metabolism (Wikipedia). Cardiolipin biosynthesis occurs mainly in the mitochondria, but there also exists an alternative synthesis route for CDP-diacylglycerol that takes place in the endoplasmic reticulum. This second route may supplement this pathway. All membrane-localized enzymes are coloured dark green in the image. First, dihydroxyacetone phosphate (or glycerone phosphate) from glycolysis is used by the cytosolic enzyme glycerol-3-phosphate dehydrogenase [NAD(+)] to synthesize sn-glycerol 3-phosphate. Second, the mitochondrial outer membrane enzyme glycerol-3-phosphate acyltransferase esterifies an acyl-group to the sn-1 position of sn-glycerol 3-phosphate to form 1-acyl-sn-glycerol 3-phosphate (lysophosphatidic acid or LPA). Third, the enzyme 1-acyl-sn-glycerol-3-phosphate acyltransferase converts LPA into phosphatidic acid (PA or 1,2-diacyl-sn-glycerol 3-phosphate) by esterifying an acyl-group to the sn-2 position of the glycerol backbone. PA is then transferred to the inner mitochondrial membrane to continue cardiolipin synthesis. Fourth, magnesium-dependent phosphatidate cytidylyltransferase catalyzes the conversion of PA into CDP-diacylglycerol. Fifth, CDP-diacylglycerol--glycerol-3-phosphate 3-phosphatidyltransferase synthesizes phosphatidylglycerophosphate (PGP). Sixth, phosphatidylglycerophosphatase and protein-tyrosine phosphatase dephosphorylates PGP to form phosphatidylglycerol (PG). Last, cardiolipin synthase catalyzes the synthesis of cardiolipin by transferring a phosphatidyl group from a second CDP-diacylglycerol to PG. It requires a divalent metal cation cofactor.

References:
PMID 15057822, PMID 22673903, PMID 15489334, PMID 15632090